One subsystem of SRR9220185.asm1 (Gibbons-Lab/2021_microbiome_course_data), a genome-scale metabolic model of an organism or community that the file does not name: 40 reactions and 26 genes.
The model file names no subsystems; reactions are grouped by the subsystem or pathway that their identifiers have in BiGG, VMH, KEGG or MetaCyc, so a group may be only a fragment of its pathway.

1. 3-hydroxyacyl-[acyl-carrier-protein] dehydratase (n-C8:0), EC 2.3.1.-, 2.3.1.85, 2.3.1.86, 4.2.1.58, 4.2.1.59, 4.2.1.61
   (R)-3-Hydroxyoctanoyl-[acyl-carrier protein] -> H2O + Trans-Oct-2-enoyl-[acyl-carrier protein]  (cytosol)
   Genes: k141_113_40

2. Enoyl-[acyl-carrier-protein] reductase (NADH) (n-C8:0), EC 2.3.1.-
   H+ + NADH + Trans-Oct-2-enoyl-[acyl-carrier protein] -> NAD+ + Octanoyl-ACP (n-C8:0ACP)  (cytosol)
   Genes: k141_21_7

3. Fatty-acyl-ACP hydrolase, EC 3.1.2.21
   H2O + Octanoyl-ACP (n-C8:0ACP) -> Acyl carrier protein + H+ + Octanoate (n-C8:0)  (cytosol)

4. Acyl-[acyl-carrier-protein] synthetase  (n-C14:1), EC 6.2.1.20
   Acyl carrier protein + ATP + Tetradecenoate (n-C14:1) -> AMP + Diphosphate + Cis-tetradec-7-enoyl-[acyl-carrier protein] (n-C14:1)  (cytosol)
   Genes: k141_195_40

5. Fatty-acyl-ACP hydrolase, EC 3.1.2.14
   H2O + Cis-tetradec-7-enoyl-[acyl-carrier protein] (n-C14:1) -> Acyl carrier protein + H+ + Tetradecenoate (n-C14:1)  (cytosol)
   Genes: k141_95_130

6. Acyl-[acyl-carrier-protein] synthetase  (n-C16:1)
   Acyl carrier protein + ATP + Hexadecenoate (n-C16:1) -> AMP + Cis-hexadec-9-enoyl-[acyl-carrier protein] (n-C16:1) + Diphosphate  (cytosol)
   Genes: k141_195_40

7. Fatty-acyl-ACP hydrolase, EC 3.1.2.14
   H2O + Cis-hexadec-9-enoyl-[acyl-carrier protein] (n-C16:1) -> Acyl carrier protein + H+ + Hexadecenoate (n-C16:1)  (cytosol)
   Genes: k141_95_130

8. Acyl-[acyl-carrier-protein] synthetase  (n-C12:0), EC 6.2.1.
   Acyl carrier protein + ATP + Dodecanoate (n-C12:0) -> AMP + Dodecanoyl-ACP (n-C12:0ACP) + Diphosphate  (cytosol)
   Genes: k141_195_40

9. Fatty-acyl-ACP hydrolase, EC 3.1.2.21
   Dodecanoyl-ACP (n-C12:0ACP) + H2O -> Acyl carrier protein + Dodecanoate (n-C12:0) + H+  (cytosol)
   Genes: k141_95_130

10. Acyl-[acyl-carrier-protein] synthetase  (n-C8:0), EC 6.2.1.
   Acyl carrier protein + ATP + Octanoate (n-C8:0) -> AMP + Octanoyl-ACP (n-C8:0ACP) + Diphosphate  (cytosol)
   Genes: k141_195_40

11. Enoyl-[acyl-carrier-protein] reductase (NADPH) (n-C8:0), EC 2.3.1.86
   H+ + NADPH + Trans-Oct-2-enoyl-[acyl-carrier protein] -> NADP+ + Octanoyl-ACP (n-C8:0ACP)  (cytosol)
   Genes: k141_21_7

12. D-alanine-D-alanine ligase (reversible), EC 6.3.2.4
   2 D-Alanine + ATP <-> ADP + D-Alanyl-D-alanine + H+ + Phosphate  (cytosol)
   Genes: k141_56_55

13. UDP-N-acetylmuramoyl-L-alanyl-D-glutamyl-meso-2,6-diaminopimeloyl-D-alanyl-D-alanine synthetase, EC 6.3.2.10
   D-Alanyl-D-alanine + ATP + UDP-N-acetylmuramoyl-L-alanyl-D-gamma-glutamyl-meso-2,6-diaminopimelate -> ADP + H+ + Phosphate + UDP-N-acetylmuramoyl-L-alanyl-D-glutamyl-meso-2,6-diaminopimeloyl-D-alanyl-D-alanine  (cytosol)
   Genes: k141_56_56

14. Phospho-N-acetylmuramoyl-pentapeptide-transferase (meso-2,6-diaminopimelate), EC 2.7.8.13
   Undecaprenyl phosphate + UDP-N-acetylmuramoyl-L-alanyl-D-glutamyl-meso-2,6-diaminopimeloyl-D-alanyl-D-alanine -> Undecaprenyl-diphospho-N-acetylmuramoyl-L-alanyl-D-glutamyl-meso-2,6-diaminopimeloyl-D-alanyl-D-alanine + UMP  (cytosol)
   Genes: k141_116_12

15. UDP-N-acetylglucosamine-N-acetylmuramyl-(pentapeptide)pyrophosphoryl-undecaprenol N-acetylglucosamine transferase, EC 2.4.1.227
   UDP-N-acetyl-D-glucosamine + Undecaprenyl-diphospho-N-acetylmuramoyl-L-alanyl-D-glutamyl-meso-2,6-diaminopimeloyl-D-alanyl-D-alanine -> H+ + Undecaprenyl-diphospho-N-acetylmuramoyl-(N-acetylglucosamine)-L-ala-D-glu-meso-2,6-diaminopimeloyl-D-ala-D-ala + UDP  (cytosol)
   Genes: k141_116_10

16. Fatty-acid-CoA thioesterase (dodecanoate), EC 3.1.2.2
   Dodecanoyl-CoA (n-C12:0CoA) + H2O -> CoA + Dodecanoate (n-C12:0) + H+  (cytosol)

17. Fatty-acid-CoA thioesterase (tetradecanoate), EC 3.1.2.2
   H2O + Tetradecanoyl-CoA (n-C14:0CoA) -> CoA + H+ + Tetradecanoate (n-C14:0)  (cytosol)

18. Fatty-acid-CoA thioesterase (hexadecanoate), EC 3.1.2.2, 3.1.2.22
   H2O + Palmitoyl-CoA (n-C16:0CoA) -> CoA + H+ + Hexadecanoate (n-C16:0)  (cytosol)

19. Fatty-acid-CoA thioesterase (octadecanoate), EC 3.1.2.2
   H2O + Stearoyl-CoA (n-C18:0CoA) -> CoA + H+ + Octadecanoate (n-C18:0)  (cytosol)

20. Fatty-acid-CoA thioesterase (octadecenoate)
   H2O + Octadecenoyl-CoA (n-C18:1CoA) -> CoA + H+ + Octadecenoate (n-C18:1)  (cytosol)

21. Fatty-acid-CoA ligase (tetradecenoate transport via vectoral Co-A coupling)
   ATP [cytosol] + CoA [cytosol] + H+ [periplasm] + Tetradecenoate (n-C14:1) [periplasm] -> AMP [cytosol] + H+ [cytosol] + Diphosphate [cytosol] + Tetradecenoyl-CoA (n-C14:1CoA) [cytosol]

22. Fatty-acid-CoA thioesterase (tetradecenoate)
   H2O + Tetradecenoyl-CoA (n-C14:1CoA) -> CoA + H+ + Tetradecenoate (n-C14:1)  (cytosol)

23. Fatty-acid-CoA ligase (hexadecenoate transport via vectoral Co-A coupling)
   ATP [cytosol] + CoA [cytosol] + H+ [periplasm] + Hexadecenoate (n-C16:1) [periplasm] -> AMP [cytosol] + H+ [cytosol] + Hexadecenoyl-CoA (n-C16:1CoA) [cytosol] + Diphosphate [cytosol]

24. Fatty-acid-CoA thioesterase (hexadecenoate)
   H2O + Hexadecenoyl-CoA (n-C16:1CoA) -> CoA + H+ + Hexadecenoate (n-C16:1)  (cytosol)

25. Glucosamine-1-phosphate N-acetyltransferase, EC 2.3.1.157, 2.3.1.4
   Acetyl-CoA + D-Glucosamine 1-phosphate -> N-Acetyl-D-glucosamine 1-phosphate + CoA + H+  (cytosol)
   Genes: k141_157_25

26. UDP-N-acetylglucosamine diphosphorylase, EC 2.7.7.23
   N-Acetyl-D-glucosamine 1-phosphate + H+ + UTP -> Diphosphate + UDP-N-acetyl-D-glucosamine  (cytosol)
   Genes: k141_157_25

27. UDP-N-acetylglucosamine 1-carboxyvinyltransferase, EC 2.5.1.7
   Phosphoenolpyruvate + UDP-N-acetyl-D-glucosamine -> Phosphate + UDP-N-acetyl-3-O-(1-carboxyvinyl)-D-glucosamine  (cytosol)
   Genes: k141_176_2 or k141_191_21

28. UDP-N-acetylenolpyruvoylglucosamine reductase, EC 1.3.1.98
   H+ + NADPH + UDP-N-acetyl-3-O-(1-carboxyvinyl)-D-glucosamine -> NADP+ + UDP-N-acetylmuramate  (cytosol)
   Genes: k141_116_82

29. UDP-N-acetylmuramoyl-L-alanine synthetase, EC 6.3.2.8
   L-Alanine + ATP + UDP-N-acetylmuramate -> ADP + H+ + Phosphate + UDP-N-acetylmuramoyl-L-alanine  (cytosol)
   Genes: k141_118_42

30. UDP-N-acetylmuramoyl-L-alanyl-D-glutamate synthetase, EC 6.3.2.9
   ATP + D-Glutamate + UDP-N-acetylmuramoyl-L-alanine -> ADP + H+ + Phosphate + UDP-N-acetylmuramoyl-L-alanyl-D-glutamate  (cytosol)
   Genes: k141_116_11

31. UDP-N-acetylmuramoyl-L-alanyl-D-glutamyl-meso-2,6-diaminopimelate synthetase, EC 6.3.2.13
   Meso-2,6-Diaminoheptanedioate + ATP + UDP-N-acetylmuramoyl-L-alanyl-D-glutamate -> ADP + H+ + Phosphate + UDP-N-acetylmuramoyl-L-alanyl-D-gamma-glutamyl-meso-2,6-diaminopimelate  (cytosol)
   Genes: k141_116_11 or k141_36_43 or k141_56_56

32. UTP-glucose-1-phosphate uridylyltransferase (irreversible), EC 2.7.7.64, 2.7.7.9
   D-Glucose 1-phosphate + H+ + UTP -> Diphosphate + UDPglucose  (cytosol)
   Genes: k141_12_17 or k141_176_35 or k141_178_27 or (k141_12_17 and k141_176_35)

33. Glutamine-fructose-6-phosphate transaminase, EC 2.6.1.16
   D-Fructose 6-phosphate + L-Glutamine -> D-Glucosamine 6-phosphate + L-Glutamate  (cytosol)
   Genes: k141_160_2 or k141_65_13

34. Phosphoglucosamine mutase, EC 5.4.2.10
   D-Glucosamine 1-phosphate <-> D-Glucosamine 6-phosphate  (cytosol)
   Genes: k141_185_24 or k141_57_30

35. Glutamate racemase, EC 5.1.1.3
   D-Glutamate <-> L-Glutamate  (cytosol)
   Genes: k141_21_13

36. Myo-inositol 1-phosphatase, EC 3.1.3.25
   H2O + 1D-myo-Inositol 1-phosphate -> Myo-Inositol + Phosphate  (cytosol)
   Genes: k141_25_50

37. Undecaprenyl-diphosphatase
   H2O + Undecaprenyl diphosphate -> H+ + Phosphate + Undecaprenyl phosphate  (cytosol)
   Genes: k141_25_26 or k141_66_11

38. Undecaprenyl-diphosphatase (periplasm)
   H2O + Undecaprenyl diphosphate -> H+ + Phosphate + Undecaprenyl phosphate  (extracellular space)
   Genes: k141_25_26

39. GDP-mannose phyrophosphatase, EC 3.6.1.-, 3.6.1.21
   GDP-D-mannose + H2O -> GMP + 2 H+ + D-Mannose 1-phosphate  (cytosol)

40. Mannose-1-phosphate guanylyltransferase (GDP), EC 2.7.7.22
   GDP + H+ + D-Mannose 1-phosphate -> GDP-D-mannose + Phosphate  (cytosol)
   Genes: k141_178_27

Genes: k141_113_40, k141_195_40, k141_56_55, k141_21_7, k141_95_130, k141_157_25, k141_12_17, k141_176_35, k141_178_27, k141_160_2, k141_65_13, k141_21_13, k141_25_50, k141_116_12, k141_185_24, k141_57_30, k141_116_11, k141_36_43, k141_56_56, k141_176_2, k141_191_21, k141_116_10, k141_118_42, k141_116_82, k141_25_26, k141_66_11

Subsystem: Cell Envelope Biosynthesis